One subsystem of Genome-scale model of Yarrowia lipolytica W29 (yhong075-sketch/iyali26_gem), a genome-scale metabolic model of Yarrowia lipolytica: 7 reactions.

1. H2O transport, cytoplasm-vacuolar membrane
   H2O [cytoplasm] <-> H2O [vacuolar membrane]

2. phosphate transport, cytoplasm-vacuolar membrane
   phosphate [cytoplasm] <-> phosphate [vacuolar membrane]

3. H+ transport, cytoplasm-vacuolar membrane
   H+_p+1 [cytoplasm] <-> H+_p+1 [vacuolar membrane]

4. ATP transport, cytoplasm-vacuolar membrane
   ATP [cytoplasm] <-> ATP [vacuolar membrane]

5. ADP transport, cytoplasm-vacuolar membrane
   ADP [cytoplasm] <-> ADP [vacuolar membrane]

6. carbon dioxide transport, cytoplasm-vacuolar membrane
   CO2 [cytoplasm] <-> CO2 [vacuolar membrane]

7. 1-phosphatidyl-1D-myo-inositol 3,5-bisphosphate transport, vacuolar membrane-cytoplasm
   1-phosphatidyl-1D-myo-inositol 3,5-bisphosphate [vacuolar membrane] <-> 1-phosphatidyl-1D-myo-inositol 3,5-bisphosphate [cytoplasm]

Subsystem: Transport, vacuolar membrane